Amino Acid Metabolism in an organism or community that the file does not name
Subsystem of SRR9206226.asm1 (Gibbons-Lab/2021_microbiome_course_data), a genome-scale metabolic model of an organism or community that the file does not name. It holds 37 reactions and 23 genes.
The model file names no subsystems; reactions are grouped by the subsystem or pathway that their identifiers have in BiGG, VMH, KEGG or MetaCyc, so a group may be only a fragment of its pathway.

1. 2-Acetolactate methylmutase (2ACLMM)
   (S)-2-Acetolactate -> 2-Oxo-3-hydroxyisovalerate  (cytosol)
   Genes: k141_5_36

2. (R)-2,3-Dihydroxy-3-methylbutanoate:NADP+ oxidoreductase (KARA4)
   (R)-2,3-Dihydroxy-3-methylbutanoate + NADP+ <-> 2-Oxo-3-hydroxyisovalerate + H+ + NADPH  (cytosol)
   Genes: k141_5_36

3. Acetolactate synthase (ACLS_b), EC 2.2.1.6
   (S)-2-Acetolactate + Thiamine diphosphate <-> Hydroxy ethyl Thiamin diphosphate + Pyruvate  (cytosol)
   Genes: k141_44_36

4. O3-Acetyl-L-serine acetate-lyase (adding hydrogen sulfide) (ACSERHS)
   O-Acetyl-L-serine + Reduced thioredoxin + Thiosulfate -> Acetate + L-Cysteine + Sulfite + Oxidized thioredoxin + H+  (cytosol)
   Genes: k141_14_225

5. Aspartate transaminase (ASPTA4)
   2-Oxoglutarate + L-Cysteine -> L-Glutamate + Mercaptopyruvate  (cytosol)
   Genes: k141_38_134

6. Aminopeptidase (AMPEP5)
   Ala L glu L + H2O <-> L-Alanine + L-Glutamate  (cytosol)

7. Aminopeptidase (AMPEP13)
   Ala L asp L + H2O <-> L-Alanine + L-Aspartate  (cytosol)

8. Aminopeptidase (AMPEP14)
   H2O + H+ + Met L ala L C8H16N2O3S <-> L-Alanine + L-Methionine  (cytosol)

9. Aminopeptidase (AMPEP10)
   Gly asp L + H2O <-> L-Aspartate + Glycine  (cytosol)

10. Argininosuccinate synthase, reversible (ARGSS2)
   L-Aspartate + ATP + L-Citrulline -> AMP + N(omega)-(L-Arginino)succinate + Diphosphate + H+  (cytosol)
   Genes: k141_21_31

11. L-Aspartate 2-oxoglutarate aminotransferase (LASP2OA)
   L-Arogenate + Oxaloacetate <-> L-Aspartate + Prephenate + H+  (cytosol)
   Genes: k141_14_365

12. Aminopeptidase (AMPEP1)
   Gly asn L + H2O <-> L-Asparagine + Glycine  (cytosol)

13. Aminopeptidase (AMPEP8)
   Gly glu L + H2O <-> L-Glutamate + Glycine  (cytosol)

14. Ornithine transacetylase (ORNTAC), EC 2.3.1.35
   N2-Acetyl-L-ornithine + L-Glutamate <-> N-Acetyl-L-glutamate + Ornithine  (cytosol)
   Genes: k141_38_275
   Rhea 15349, 15350; KEGG R02282; MetaNetX MNXR102221

15. Ornithine carbamoyltransferase (OCBT_2)
   Carbamoyl phosphate + Ornithine <-> L-Citrulline + H+ + Phosphate  (cytosol)
   Genes: k141_26_26

16. Aminopeptidase (AMPEP11)
   Gly pro L C7H12N2O3 + H2O -> Glycine + H+ + L-Proline  (cytosol)

17. Proline oxidase (L-proline, NADP) (PRO1y), EC 1.5.1.2
   NADP+ + L-Proline -> 1-Pyrroline-5-carboxylate + 2 H+ + NADPH  (cytosol)
   Genes: k141_14_288
   Rhea 14109, 14110; KEGG R01251; MetaNetX MNXR102302

18. Aminopeptidase (AMPEP15)
   H2O + Proline-histidine-glutamine tripeptide -> L-Glutamate + L-Histidine + L-Proline  (cytosol)

19. Aminopeptidase (AMPEP18)
   H2O + Serine-glutamine-glycine tripeptide -> L-Glutamate + Glycine + L-Serine  (cytosol)

20. Aspartate-semialdehyde dehydrogenase (ASAD_1)
   4-Phospho-L-aspartate + NADPH + H+ <-> L-Aspartate 4-semialdehyde + NADP+ + Phosphate  (cytosol)
   Genes: k141_10_20

21. Carboxyspermidine dehydrogenase (CSPMDDH), EC 1.5.1.43
   L-Aspartate 4-semialdehyde + H+ + NADPH + Putrescine -> Carboxyspermidine + H2O + NADP+  (cytosol)
   Genes: k141_27_163
   Rhea 34111, 34112; KEGG R09079; MetaNetX MNXR96936

22. Carboxynorspermidine decarboxylase (CSPMDDC), EC 4.1.1.96
   Carboxyspermidine + H+ -> CO2 + Spermidine  (cytosol)
   Genes: k141_38_63
   Rhea 34095, 34096; KEGG R09081; MetaNetX MNXR96935

23. 3',5'-bisphosphate nucleotidase (BPNT_1)
   H2O + Adenosine 3',5'-bisphosphate -> AMP + Phosphate  (cytosol)

24. Carbamoyl-phosphate synthase (glutamine-hydrolysing) (CBPS_1)
   2 ATP + L-Glutamine + H2O + Bicarbonate -> 2 ADP + Carbamoyl phosphate + L-Glutamate + 2 H+ + Phosphate  (cytosol)
   Genes: k141_10_34 and k141_10_35

25. Cystathionine gamma-lyase (CYSGL)
   O-Acetyl-L-serine + L-Homocysteine -> Acetate + L-Cystathionine + H+  (cytosol)
   Genes: k141_9_221

26. 3-dehydroquinate synthase (DHQS_2)
   2-Dehydro-3-deoxy-D-arabino-heptonate 7-phosphate -> 3-Dehydroquinate + Phosphate  (cytosol)
   Genes: k141_9_94

27. Homocitrate synthase (HCITS)
   Acetyl-CoA + 2-Oxoglutarate + H2O + 2 H+ -> CoA + 2 Hydroxybutane 1 2 4 tricarboxylate C7H7O7  (cytosol)
   Genes: k141_27_34
   MetaNetX MNXR100572

28. 3-isopropylmalate dehydrogenase (IPMD_1)
   3-Carboxy-2-hydroxy-4-methylpentanoate + NAD+ -> (2S)-2-isopropyl-3-oxosuccinate + H+ + NADH  (cytosol)
   Genes: k141_9_215

29. (2S)-2-isopropyl-3-oxosuccinate decarboxylation (spontaneous) (IPMD2)
   (2S)-2-isopropyl-3-oxosuccinate + H+ -> 4-Methyl-2-oxopentanoate + CO2  (cytosol)

30. LL-diaminopimelate aminotransferase (LDAPAT), EC 2.6.1.83
   LL-2,6-Diaminoheptanedioate + 2-Oxoglutarate -> L-Glutamate + H2O + H+ + 2,3,4,5-Tetrahydrodipicolinate  (cytosol)
   Genes: k141_5_44
   Rhea 23988, 23989; KEGG R07613; MetaNetX MNXR97144

31. L-Histidinol NAD oxidoreductase (LHISO)
   L-Histidinol + NAD+ -> H+ + L-Histidinal + NADH  (cytosol)
   Genes: k141_38_10

32. L-Histidinal NAD oxidoreductase (LHIST)
   H2O + L-Histidinal + NAD+ -> 2 H+ + L-Histidine + NADH  (cytosol)
   Genes: k141_38_10

33. 5-methyltetrahydropteroyltriglutamate methyltransferase (MHPGLUT2)
   S-Adenosyl-L-homocysteine + H+ + 5 Methyltetrahydropteroyltri L glutamate C25H36N8O12 <-> S-Adenosyl-L-methionine + Tetrahydropteroyltri L glutamate C24H34N8O12  (cytosol)
   Genes: k141_21_7

34. 3-phosphoshikimate 1-carboxyvinyltransferase (PSCVT_1)
   Phosphoenolpyruvate + Shikimate 5-phosphate <-> 5-O-(1-Carboxyvinyl)-3-phosphoshikimate + Phosphate  (cytosol)
   Genes: k141_14_113

35. Chorismate synthase (CHORS_1)
   5-O-(1-Carboxyvinyl)-3-phosphoshikimate -> Chorismate + Phosphate  (cytosol)
   Genes: k141_14_117

36. PUTA3, EC 1.2.1.88, 1.5.1.12
   L-Glutamate 5-semialdehyde + H2O + NAD+ -> L-Glutamate + 2 H+ + NADH  (cytosol)
   Genes: k141_14_288
   Rhea 30235, 30236; KEGG R00245; MetaNetX MNXR103352

37. Phosphoserine:homoserine phosphotransferase (STPT1)
   L-Homoserine + O-Phospho-L-serine -> O-Phospho-L-homoserine + L-Serine  (cytosol)
   MetaNetX MNXR104599

Genes: k141_5_36, k141_44_36, k141_14_225, k141_21_31, k141_10_20, k141_38_134, k141_10_34, k141_10_35, k141_14_117, k141_38_63, k141_27_163, k141_9_221, k141_9_94, k141_27_34, k141_9_215, k141_14_365, k141_5_44, k141_38_10, k141_21_7, k141_26_26, k141_38_275, k141_14_288, k141_14_113